Streptomycin biosynthesis in Nitrosococcus halophilus (strain Nc4)
Subsystem of Path2Models BMID000000141133, a genome-scale metabolic model of Nitrosococcus halophilus (strain Nc4). It holds 8 reactions and 17 genes.
The model assigns no subsystems; reactions are grouped by the KEGG pathway of their KEGG reaction, so a group may be only a fragment of its pathway. Arrows are two-way because the pipeline did not curate directions.

1. ATP:D-glucose 6-phosphotransferase, EC 2.7.1.1, 2.7.1.2
   H(+) + beta-D-glucose 6-phosphate(2-) + ADP ⇌ ATP + D-glucopyranose  (intracellular)
   Genes: Nhal_3052

2. 1D-myo-inositol-3-phosphate lyase (isomerizing), EC 5.5.1.4
   beta-D-glucose 6-phosphate(2-) ⇌ 1D-myo-inositol 3-phosphate(2-)  (intracellular)
   Genes: Nhal_0372 or MetaCyc_GHH2_376_MONOMER

3. 1D-myo-Inositol 3-phosphate phosphohydrolase, EC 3.1.3.25
   H2O + 1D-myo-inositol 3-phosphate(2-) ⇌ myo-inositol + phosphate  (intracellular)
   Genes: Nhal_0594 or Nhal_1250 or MetaCyc_GHH2_602_MONOMER or MetaCyc_GHH2_1274_MONOMER

4. dTDP-6-deoxy-L-talose:NADP+ 4-oxidoreductase, EC 1.1.1.133, 1.1.1.134
   H(+) + dTDP-4-dehydro-6-deoxy-L-mannose(2-) + NADPH ⇌ NADP(+) + dTDP-6-deoxy-beta-L-mannose  (intracellular)
   Genes: Nhal_2219 or MetaCyc_GHH2_2250_MONOMER

5. dTDP-4-dehydro-6-deoxy-D-glucose 3,5-epimerase, EC 5.1.3.13
   dTDP-4-dehydro-6-deoxy-L-mannose(2-) ⇌ dTDP-4-dehydro-6-deoxy-alpha-D-glucose  (intracellular)
   Genes: Nhal_2218 or MetaCyc_GHH2_2249_MONOMER

6. dTDPglucose 4,6-hydro-lyase, EC 4.2.1.46
   H2O + dTDP-4-dehydro-6-deoxy-alpha-D-glucose ⇌ dTDP-alpha-D-glucose  (intracellular)
   Genes: Nhal_2216 or MetaCyc_GHH2_2247_MONOMER

7. dTTP:alpha-D-glucose-1-phosphate thymidylyltransferase, EC 2.7.7.24, 2.7.7.33
   H(+) + diphosphate(3-) + dTDP-alpha-D-glucose ⇌ H(+) + dTTP(3-) + alpha-D-glucose 1-phosphate(2-)  (intracellular)
   Genes: Nhal_2217 or MetaCyc_GHH2_2248_MONOMER

8. alpha-D-Glucose 1-phosphate 1,6-phosphomutase, EC 5.4.2.2, 5.4.2.5
   beta-D-glucose 6-phosphate(2-) ⇌ alpha-D-glucose 1-phosphate(2-)  (intracellular)
   Genes: Nhal_2091 or Nhal_3802